Carbon fixation in photosynthetic organisms - Enterobacter cloacae subsp. dissolvens SDM
KEGG pathway enl00710
Organism: Enterobacter cloacae subsp. dissolvens SDM (Prokaryotes > Bacteria > Enterobacteria > Enterobacter)
Projected from a reference pathway through KEGG orthologs, so not all of it need apply to this organism.
Only part of this genome's gene assignments is listed here.
Class: Metabolism > Energy metabolism

## CAM (Crassulacean acid metabolism), dark (module M00168, complete in this genome)
1. Phosphoenolpyruvate + CO2 => Oxaloacetate. Orthophosphate + Oxaloacetate <=> H2O + Phosphoenolpyruvate + CO2 (R00345, EC 4.1.1.31). Catalysed by phosphoenolpyruvate carboxylase: A3UG_22365.
2. Oxaloacetate => (S)-Malate. (S)-Malate + NAD+ <=> Oxaloacetate + NADH + H+ (R00342, EC 1.1.1.37). Catalysed by malate dehydrogenase: A3UG_20465.

## Reductive pentose phosphate cycle (Calvin cycle) (module M00165, partly present)
1. CO2 + D-Ribulose 1,5-bisphosphate => 3-Phospho-D-glycerate. Reaction R00024.
2. 3-Phospho-D-glycerate => 3-Phospho-D-glyceroyl phosphate. ATP + 3-Phospho-D-glycerate <=> ADP + 3-Phospho-D-glyceroyl phosphate (R01512, EC 2.7.2.3). Catalysed by phosphoglycerate kinase: pgk (A3UG_18740).
3. 3-Phospho-D-glyceroyl phosphate => D-Glyceraldehyde 3-phosphate. Reaction R01061 or R01063.
4. D-Glyceraldehyde 3-phosphate <=> Glycerone phosphate (R01015, EC 5.3.1.1). Catalysed by triosephosphate isomerase (TIM): tpiA (A3UG_22490).
5. D-Glyceraldehyde 3-phosphate + Glycerone phosphate => D-Fructose 1,6-bisphosphate. D-Fructose 1,6-bisphosphate <=> Glycerone phosphate + D-Glyceraldehyde 3-phosphate (R01068, EC 4.1.2.13). Catalysed by fructose-bisphosphate aldolase, class II: A3UG_01665, A3UG_18735; fructose-bisphosphate aldolase, class I: A3UG_15330.
6. D-Fructose 1,6-bisphosphate => D-Fructose 6-phosphate. D-Fructose 1,6-bisphosphate + H2O <=> D-Fructose 6-phosphate + Orthophosphate (R00762, EC 3.1.3.11). Catalysed by fructose-1,6-bisphosphatase II: glpX (A3UG_22470); fructose-1,6-bisphosphatase I: A3UG_02470.
7. D-Fructose 6-phosphate + D-Glyceraldehyde 3-phosphate <=> D-Erythrose 4-phosphate + D-Xylulose 5-phosphate (R01067, EC 2.2.1.1). Catalysed by transketolase: A3UG_16095, A3UG_16100, A3UG_16555.
8. D-Erythrose 4-phosphate + Glycerone phosphate => Sedoheptulose 1,7-bisphosphate. Sedoheptulose 1,7-bisphosphate <=> Glycerone phosphate + D-Erythrose 4-phosphate (R01829, EC 4.1.2.13). Catalysed by fructose-bisphosphate aldolase, class II: A3UG_01665, A3UG_18735; fructose-bisphosphate aldolase, class I: A3UG_15330.
9. From the product of step 7: D-Erythrose 4-phosphate + D-Fructose 6-phosphate => Sedoheptulose 7-phosphate + D-Glyceraldehyde 3-phosphate. Reaction R08575.
10. From the product of step 8: Sedoheptulose 1,7-bisphosphate => Sedoheptulose 7-phosphate. Reaction R01845.
11. Sedoheptulose 7-phosphate + D-Glyceraldehyde 3-phosphate <=> D-Ribose 5-phosphate + D-Xylulose 5-phosphate (R01641, EC 2.2.1.1). Catalysed by transketolase: A3UG_16095, A3UG_16100, A3UG_16555.
12. D-Ribose 5-phosphate <=> D-Ribulose 5-phosphate (R01056, EC 5.3.1.6). Catalysed by ribose 5-phosphate isomerase A: A3UG_18710.
13. From the product of step 11: D-Xylulose 5-phosphate => D-Ribulose 5-phosphate. D-Ribulose 5-phosphate <=> D-Xylulose 5-phosphate (R01529, EC 5.1.3.1). Catalysed by ribulose-phosphate 3-epimerase: A3UG_21105.
14. D-Ribulose 5-phosphate => D-Ribulose 1,5-bisphosphate. Reaction R01523.

## Further reactions
* Oxaloacetate => Phosphoenolpyruvate. ATP + Oxaloacetate <=> ADP + Phosphoenolpyruvate + CO2 (R00341, EC 4.1.1.49). Catalysed by phosphoenolpyruvate carboxykinase (ATP): A3UG_21190.
* (S)-Malate <=> Pyruvate + CO2. (S)-Malate + NADP+ <=> Pyruvate + CO2 + NADPH + H+ (R00216, EC 1.1.1.40). Catalysed by malate dehydrogenase (oxaloacetate-decarboxylating)(NADP+): A3UG_16545.

## Modules complete in this genome
* CAM (Crassulacean acid metabolism), dark (M00168)
